One subsystem of Salmonella_SEED_model (hariszaf/Salmonella-infantis-GEM), a genome-scale metabolic model of an organism or community that the file does not name: 5 reactions and 5 genes.
The model file names no subsystems; reactions are grouped by the subsystem or pathway that their identifiers have in BiGG, VMH, KEGG or MetaCyc, so a group may be only a fragment of its pathway.

1. ammonia NAD plus oxidoreductase, EC 1.7.1.10, 1.7.99.1
   H2O + NAD + NH3 ⇌ NADH + 2 H+ + Hydroxylamine  (cytosol_0)
   Genes: fig|6666666.963724.peg.1800

2. ammonia:ferricytochrome-c oxidoreductase, EC 1.7.2.2
   2 H2O + NH3 + 6 Cytochrome c3+ ⇌ 8 H+ + Nitrite + 6 Cytochrome c2+  (cytosol_0)
   Genes: fig|6666666.963724.peg.4812

3. ammonium-hydroxide:NADP+ oxidoreductase, EC 1.6.6.-, 1.7.1.15, 1.7.1.4
   3 NADH + 5 H+ + Nitrite → 2 H2O + 3 NAD + NH3  (cytosol_0)
   Genes: fig|6666666.963724.peg.3861 and fig|6666666.963724.peg.3860 and unknown gene

4. nitrite NADP plus oxidoreductase, EC 1.7.1.2, 1.7.1.3
   H2O + NADP + Nitrite ⇌ NADPH + H+ + Nitrate  (cytosol_0)
   Genes: fig|6666666.963724.peg.2449

5. Nitrite reductase NADPH, EC 1.7.1.4
   3 NADPH + 5 H+ + Nitrite → 2 H2O + 3 NADP + NH3  (cytosol_0)
   Genes: fig|6666666.963724.peg.3861 or fig|6666666.963724.peg.3860

Subsystem: Nitrogen metabolism